Lactobacillus crispatus strain UMNLC21 (Tjmoutinho/Lactobacillus): Anthocyanin biosynthesis
Organism: Lactobacillus crispatus
6 reactions and 1 gene.
The model file names no subsystems; reactions are grouped by the subsystem or pathway that their identifiers have in BiGG, VMH, KEGG or MetaCyc, so a group may be only a fragment of its pathway.

1. hydroxycinnamoyl-CoA:anthocyanidin 3,5-diglucoside 5-O-glucoside-6'''-O-hydroxycinnamoyltransferase (rxn07670_c), EC 2.3.1.153
   4-Coumaroyl-CoA + Pelargonin ⇌ CoA + Pelargonidin 3-O-beta-D-glucoside 5-O-(6-coumaroyl-beta-D-glucoside)  (cytosol)
   Genes: 47770__SBML_DOTUSBML_DOT__peg_._671

2. hydroxycinnamoyl-CoA:anthocyanidin 3,5-diglucoside 5-O-glucoside-6'''-O-hydroxycinnamoyltransferase (rxn07721_c), EC 2.3.1.153
   Caffeoyl-CoA + Cyanin ⇌ CoA + Cyanidin 3-glucoside 5-caffeoylglucoside  (cytosol)
   Genes: 47770__SBML_DOTUSBML_DOT__peg_._671

3. hydroxycinnamoyl-CoA:anthocyanidin 3,5-diglucoside 5-O-glucoside-6'''-O-hydroxycinnamoyltransferase (rxn07734_c), EC 2.3.1.153
   Caffeoyl-CoA + Delphin ⇌ CoA + Delphinidin 3-glucoside 5-caffoyl-glucoside  (cytosol)
   Genes: 47770__SBML_DOTUSBML_DOT__peg_._671

4. hydroxycinnamoyl-CoA:anthocyanidin 3,5-diglucoside 5-O-glucoside-6'''-O-hydroxycinnamoyltransferase (rxn07673_c), EC 2.3.1.153
   4-Coumaroyl-CoA + Delphin ⇌ CoA + Delphinidin 3-O-beta-D-glucoside 5-O-(6-coumaroyl-beta-D-glucoside)  (cytosol)
   Genes: 47770__SBML_DOTUSBML_DOT__peg_._671

5. hydroxycinnamoyl-CoA:anthocyanidin 3,5-diglucoside 5-O-glucoside-6'''-O-hydroxycinnamoyltransferase (rxn07720_c), EC 2.3.1.153
   Caffeoyl-CoA + Pelargonin ⇌ CoA + Pelargonidin 3-glucoside 5-caffeoylglucoside  (cytosol)
   Genes: 47770__SBML_DOTUSBML_DOT__peg_._671

6. hydroxycinnamoyl-CoA:anthocyanidin 3,5-diglucoside 5-O-glucoside-6'''-O-hydroxycinnamoyltransferase (rxn07672_c), EC 2.3.1.153
   4-Coumaroyl-CoA + Cyanin ⇌ CoA + Cyanidin 3-O-beta-D-glucoside 5-O-(6-coumaroyl-beta-D-glucoside)  (cytosol)
   Genes: 47770__SBML_DOTUSBML_DOT__peg_._671